SRR9274770.asm1 (Gibbons-Lab/2021_microbiome_course_data): Glutamate metabolism
Organism: an organism or community that the file does not name
8 reactions and 13 genes.
The model file names no subsystems; reactions are grouped by the subsystem or pathway that their identifiers have in BiGG, VMH, KEGG or MetaCyc, so a group may be only a fragment of its pathway.

- L-Glutamine + H2O => L-Glutamate + Ammonium in the periplasm. Glutaminase (EC 1.4.1.13, 1.4.7.1, 3.5.1.2, 3.5.1.38, 4.3.3.6, 6.3.4.2, 6.3.5.2, 6.3.5.4, 6.3.5.5), encoded by k79_72_2. Rhea 15889, 15890; KEGG R00256; MetaNetX MNXR100030.
- ATP + L-Glutamate + Ammonium => ADP + L-Glutamine + H+ + Phosphate in the cytosol. Glutamine synthetase (EC 6.3.1.2), encoded by k79_281_2. Rhea 16169, 16170; KEGG R00253; MetaNetX MNXR100024.
- L-Glutamine + H2O => L-Glutamate + Ammonium in the cytosol. Glutaminase (EC 1.4.1.13, 1.4.7.1, 3.5.1.2, 3.5.1.38, 4.3.3.6, 6.3.4.2, 6.3.5.2, 6.3.5.4, 6.3.5.5), encoded by k79_100_3 or k79_27_10 or k79_27_11 or k79_287_14 or k79_287_28. Rhea 15889, 15890; KEGG R00256; MetaNetX MNXR100030.
- L-Glutamate + H+ => 4-Aminobutanoate + CO2 in the cytosol. Glutamate Decarboxylase (EC 4.1.1.15), encoded by k79_100_2 or k79_39_41. Rhea 17785, 17786; KEGG R00261; MetaNetX MNXR95942.
- L-Glutamate + H2O + NAD+ <=> 2-Oxoglutarate + H+ + NADH + Ammonium in the cytosol. Glutamate dehydrogenase  NAD (EC 1.4.1.2, 1.4.1.3, 1.4.1.4), encoded by k79_35_6. Rhea 15133, 15134; KEGG R00243; MetaNetX MNXR100085.
- L-Glutamate + H2O + NADP+ <=> 2-Oxoglutarate + H+ + NADPH + Ammonium in the cytosol. Glutamate dehydrogenase (NADP) (EC 1.4.1.13, 1.4.1.3, 1.4.1.4), encoded by k79_35_6 or (k79_27_7 and k79_287_28). Rhea 11612, 11613; KEGG R00248; MetaNetX MNXR100086.
- 2-Oxoglutarate + L-Glutamine + H+ + NADH => 2 L-Glutamate + NAD+ in the cytosol. Glutamate synthase  NADH2 (EC 1.4.1.14), encoded by k79_27_7 or k79_287_28 or k79_83_32 or (k79_27_5 and k79_27_7). Rhea 13753, 13754; KEGG R00093; MetaNetX MNXR100289.
- 2-Oxoglutarate + L-Glutamine + H+ + NADPH => 2 L-Glutamate + NADP+ in the cytosol. Glutamate synthase (NADPH) (EC 1.4.1.13), encoded by k79_27_7 or k79_287_28 or k79_83_32 or (k79_27_5 and k79_27_7) or (k79_27_7 and k79_287_28). Rhea 15501, 15502; KEGG R00114; MetaNetX MNXR100291.